bin38.mdl (vicru93/Community-scale-metabolic-modelling-in-AD): cyanophycin metabolism
Organism: an organism or community that the file does not name
3 reactions and 2 genes.
The model file names no subsystems; reactions are grouped by the subsystem or pathway that their identifiers have in BiGG, VMH, KEGG or MetaCyc, so a group may be only a fragment of its pathway.

1. [c0] (rxn46365_c0), EC 6.3.2.29
   ATP + L-Aspartate + [L-4-(L-arginin-2-N-yl)aspartate]3 → ADP + Phosphate + H+ + cyanophycin primer-L-aspartate  (cytosol)
   Genes: bin38.fa_assembly.RAST.CDS.1963 and bin38.fa_assembly.RAST.CDS.1962

2. [c0] (rxn46344_c0), EC 6.3.2.30
   ATP + L-Arginine + cyanophycin primer-L-aspartate ⇌ ADP + Phosphate + [L-4-(L-arginin-2-N-yl)aspartic acid]n  (cytosol)
   Genes: bin38.fa_assembly.RAST.CDS.1963 and bin38.fa_assembly.RAST.CDS.1962

3. CphA (ambiguous) (rxn19006_c0), EC 6.3.2.29
   ATP + L-Aspartate + [L-4-(L-arginin-2-N-yl)aspartic acid]n ⇌ ADP + Phosphate + Cyanophycin-aspartate  (cytosol)
   Genes: bin38.fa_assembly.RAST.CDS.1963 and bin38.fa_assembly.RAST.CDS.1962